One subsystem of AAA278I18_SEED_model (celawson87/reverseEcology), a genome-scale metabolic model of an organism or community that the file does not name: 8 reactions and 6 genes.
The model file names no subsystems; reactions are grouped by the subsystem or pathway that their identifiers have in BiGG, VMH, KEGG or MetaCyc, so a group may be only a fragment of its pathway.

1. 2 3 Dihydroxy 3 methylpentanoate hydro lyase, EC 4.2.1.9
   2,3-Dihydroxy-3-methylvalerate => 3MOP + H2O  (cytosol_0)
   Genes: kb|g.261710.CDS.13 or kb|g.261710.CDS.178

2. 3-Isopropylmalate:NAD+ oxidoreductase, EC 1.1.1.85
   NAD + 3-Isopropylmalate <=> 2-isopropyl-3-oxosuccinate + H+ + NADH  (cytosol_0)
   Genes: kb|g.261710.CDS.18

3. 2-Oxo-4-methyl-3-carboxypentanoate decarboxylation
   2-isopropyl-3-oxosuccinate + H+ => CO2 + 4MOP  (cytosol_0)
   Genes: unknown gene

4. 2 3 Dihydroxy 3 methylpentanoate NADP oxidoreductase, EC 1.1.1.86
   NADP + 2,3-Dihydroxy-3-methylvalerate <=> H+ + (R)-3-Hydroxy-3-methyl-2-oxopentanoate + NADPH  (cytosol_0)
   Genes: kb|g.261710.CDS.16

5. (S)-2-Aceto-2-hydroxybutanoate:NADP+ oxidoreductase (isomerizing), EC 5.4.99.3
   2-Aceto-2-hydroxybutanoate <=> (R)-3-Hydroxy-3-methyl-2-oxopentanoate  (cytosol_0)
   Genes: kb|g.261710.CDS.16

6. 2-Isopropylmalate hydro-lyase, EC 4.2.1.33
   2-Isopropylmalate <=> 2-Isopropylmaleate + H2O  (cytosol_0)
   Genes: kb|g.261710.CDS.613 or kb|g.261710.CDS.614

7. 3-Isopropylmalate hydro-lyase, EC 4.2.1.33
   3-Isopropylmalate <=> 2-Isopropylmaleate + H2O  (cytosol_0)
   Genes: kb|g.261710.CDS.614 and kb|g.261710.CDS.613

8. 2 3 Dihydroxy 3 methylbutanoate NADP oxidoreductase, EC 1.1.1.86
   NADP + 2,3-Dihydroxy-isovalerate <=> H+ + 2-Oxo-3-hydroxyisovalerate + NADPH  (cytosol_0)
   Genes: kb|g.261710.CDS.16

Genes: kb|g.261710.CDS.13, kb|g.261710.CDS.178, kb|g.261710.CDS.18, kb|g.261710.CDS.16, kb|g.261710.CDS.613, kb|g.261710.CDS.614

Subsystem: Valine, leucine and isoleucine biosynthesis